1958820.0 (lanl/friendlyNets): Pentose phosphate pathway
Organism: Bacteroidales bacterium Phil12
11 reactions and 15 genes.
The model file names no subsystems; reactions are grouped by the subsystem or pathway that their identifiers have in BiGG, VMH, KEGG or MetaCyc, so a group may be only a fragment of its pathway.

reaction | equation | compartment | EC | gene rule | PMID
ATP:D-ribose 5-phosphotransferase | ATP + D-Ribose → ADP + H+ + ribose-5-phosphate | cytosol | 2.7.1.15 | MDA3822277.1 or MDA3821414.1 or MDA3822548.1 | -
Sedoheptulose-7-phosphate:D-glyceraldehyde-3-phosphate glycolaldehyde transferase | Glyceraldehyde3-phosphate + Sedoheptulose7-phosphate ⇌ ribose-5-phosphate + D-Xylulose5-phosphate | cytosol | 2.2.1.1 | MDA3823165.1 or MDA3824085.1 or MDA3821252.1 | -
ATP:D-ribose-5-phosphate diphosphotransferase | ATP + ribose-5-phosphate → AMP + H+ + PRPP | cytosol | 2.7.6.1 | - | -
D-Ribulose-5-phosphate 3-epimerase | D-Ribulose5-phosphate ⇌ D-Xylulose5-phosphate | cytosol | 5.1.3.1 | MDA3821562.1 | -
D-Xylulose 5-phosphate D-glyceraldehyde-3-phosphate-lyase (adding phosphate; acetyl-phosphate-forming) | Phosphate + D-Xylulose5-phosphate → H2O + Glyceraldehyde3-phosphate + Acetylphosphate | cytosol | 4.1.2.22, 4.1.2.9 | MDA3823457.1 | -
2-dehydro-3-deoxy-D-gluconate-6-phosphate D-glyceraldehyde-3-phosphate-lyase | 2-Keto-3-deoxy-6-phosphogluconate ⇌ Pyruvate + Glyceraldehyde3-phosphate | cytosol | 4.1.2.-, 4.1.2.14 | MDA3822013.1 | -
sedoheptulose-7-phosphate:D-glyceraldehyde-3-phosphate glyceronetransferase | Glyceraldehyde3-phosphate + Sedoheptulose7-phosphate ⇌ D-fructose-6-phosphate + D-Erythrose4-phosphate | cytosol | 2.2.1.2 | MDA3824284.1 or MDA3822174.1 | -
ATP:2-dehydro-3-deoxy-D-gluconate 6-phosphotransferase | ATP + 2-keto-3-deoxygluconate → ADP + H+ + 2-Keto-3-deoxy-6-phosphogluconate | cytosol | 2.7.1.178, 2.7.1.45 | MDA3823051.1 | -
6-Phospho-D-glucono-1,5-lactone lactonohydrolase | 6-phospho-D-glucono-1-5-lactone + H2O → 6-Phospho-D-gluconate + H+ | cytosol | 3.1.1.31 | MDA3822135.1 or MDA3822102.1 | -
Deoxyribokinase | deoxyribose-5-phosphate + ADP + H+ ⇌ ATP + Thyminose | cytosol | 2.7.1.15 | MDA3822277.1 or MDA3821414.1 or MDA3822548.1 | -
D-Glucono-1,5-lactone lactonohydrolase | Gluconolactone + H2O → H+ + GLCN | cytosol | 3.1.1.17 | MDA3822321.1 | -